Butanoate metabolism in Acidilobus saccharovorans (strain DSM 16705 / VKM B-2471 / 345-15)
Subsystem of Path2Models BMID000000141245, a genome-scale metabolic model of Acidilobus saccharovorans (strain DSM 16705 / VKM B-2471 / 345-15). It holds 16 reactions and 35 genes.
The model assigns no subsystems; reactions are grouped by the KEGG pathway of their KEGG reaction, so a group may be only a fragment of its pathway. Arrows are two-way because the pipeline did not curate directions.

reaction | equation | compartment | EC | gene rule | PMID
Butanoyl-CoA:oxygen 2-oxidoreductase | H(+) + crotonoyl-CoA(4-) + FADH2 ⇌ H(+) + butanoyl-CoA + FAD | intracellular | 1.3.3.6, 1.3.8.1, 1.3.8.7, 1.3.99.-, 1.3.99.2, 1.3.99.3 | ASAC_RS05270 | -
Butanoyl-CoA:(acceptor) 2,3-oxidoreductase | H(+) + NADH(2-) + crotonoyl-CoA(4-) ⇌ butanoyl-CoA + NAD(+) | intracellular | 1.3.1.44, 1.3.8.1, 1.3.99.2 | ASAC_RS05270 | -
(S)-3-Hydroxybutanoyl-CoA:NAD+ oxidoreductase | H(+) + NADH(2-) + acetoacetyl-CoA(4-) ⇌ (S)-3-hydroxybutanoyl-CoA(4-) + NAD(+) | intracellular | 1.1.1.157, 1.1.1.211, 1.1.1.35 | ASAC_RS05210 | -
(S)-3-Hydroxybutanoyl-CoA hydro-lyase | H2O + crotonoyl-CoA(4-) ⇌ (S)-3-hydroxybutanoyl-CoA(4-) | intracellular | 4.2.1.-, 4.2.1.116, 4.2.1.17, 4.2.1.55 | ASAC_RS05210 | -
(S)-3-Hydroxybutanoyl-CoA:NADP+ oxidoreductase | H(+) + acetoacetyl-CoA(4-) + NADPH ⇌ (S)-3-hydroxybutanoyl-CoA(4-) + NADP(+) | intracellular | 1.1.1.157, 1.1.1.35 | ASAC_RS05210 | -
R03544 | H(+) + NADH(2-) + butanal ⇌ butan-1-ol + NAD(+) | intracellular | 1.1.1.- | - | -
acetyl-CoA:acetoacetyl-CoA C-acetyltransferase (thioester-hydrolysing, carboxymethyl-forming) | H(+) + CoA + (3S)-3-hydroxy-3-methylglutaryl-CoA(5-) ⇌ acetoacetyl-CoA(4-) + H2O + acetyl-CoA(4-) | intracellular | 2.3.3.10, 4.1.3.5 | ASAC_RS05235 | -
Acetyl-CoA:acetyl-CoA C-acetyltransferase | CoA + acetoacetyl-CoA(4-) ⇌ 2 acetyl-CoA(4-) | intracellular | 2.3.1.16, 2.3.1.9 | ASAC_RS00120 or ASAC_RS01650 or ASAC_RS05240 or ASAC_RS06395 or ASAC_RS06400 | -
pyruvate:ferredoxin 2-oxidoreductase (CoA-acetylating) | H(+) + CO(2) + reduced ferredoxin + acetyl-CoA(4-) ⇌ CoA + oxidized ferredoxin + pyruvate | intracellular | 1.2.7.-, 1.2.7.1 | ASAC_RS00470 or ASAC_RS00475 or ASAC_RS00480 or ASAC_RS00485 or porB or ASAC_RS05335 or ASAC_RS07950 or ASAC_RS05345 or ASAC_RS04265 or ASAC_RS05380 or ASAC_RS06950 or MetaCyc_GH9G_98_MONOMER or MetaCyc_GH9G_99_MONOMER or MetaCyc_GH9G_100_MONOMER or MetaCyc_GH9G_1088_MONOMER or MetaCyc_GH9G_1089_MONOMER or MetaCyc_GH9G_1091_MONOMER | -
4-aminobutyrate transaminase (pyruvate dependent) | 4-oxobutanoate + L-alanine zwitterion ⇌ 4-aminobutanoate + pyruvate | intracellular | 2.6.1.-, 2.6.1.96 | ASAC_RS01845 | -
4-aminobutanoate:2-oxoglutarate aminotransferase | 4-oxobutanoate + L-glutamate ⇌ 4-aminobutanoate + 2-oxoglutarate | intracellular | 2.6.1.19 | ASAC_RS01845 or MetaCyc_GH9G_372_MONOMER | -
Acetyl-CoA:formate C-acetyltransferase | CoA + pyruvate ⇌ acetyl-CoA(4-) + formate | intracellular | 1.97.1.4, 2.3.1.54 | ASAC_RS00470 or ASAC_RS00475 or ASAC_RS00480 or ASAC_RS00485 or ASAC_RS04265 or porB or ASAC_RS05335 or ASAC_RS07950 or ASAC_RS05345 or ASAC_RS05380 or ASAC_RS06950 | -
(E)-Glutaconate CoA-transferase | H(+) + 2-hydroxyglutarate(2-) + acetyl-CoA(4-) ⇌ acetate + 2-Hydroxyglutaryl-CoA | intracellular | 2.8.3.12 | ASAC_RS02355 or ASAC_RS02360 | -
pyruvate:pyruvate acetaldehydetransferase (decarboxylating) | H(+) + 2 pyruvate ⇌ CO(2) + 2-acetyllactate | intracellular | 2.2.1.6, 4.1.3.18 | - | -
Succinate:ubiquinone oxidoreductase | succinate(2-) + Ubiquinone ⇌ Ubiquinol + fumarate(2-) | intracellular | 1.3.5.1 | ASAC_RS07295 or ASAC_RS07300 or ASAC_RS07305 or ASAC_RS07310 | -
Maleate cis-trans-isomerase | fumarate(2-) ⇌ maleate(2-) | intracellular | 5.2.1.1 | ASAC_RS07120 or MetaCyc_GH9G_1452_MONOMER | -

Genes: ASAC_RS00470, ASAC_RS00475, ASAC_RS00480, ASAC_RS00485, porB, ASAC_RS05335, ASAC_RS07950, ASAC_RS05345, ASAC_RS04265, ASAC_RS05380, ASAC_RS06950, MetaCyc_GH9G_98_MONOMER, MetaCyc_GH9G_99_MONOMER, MetaCyc_GH9G_100_MONOMER, MetaCyc_GH9G_1088_MONOMER, MetaCyc_GH9G_1089_MONOMER, MetaCyc_GH9G_1091_MONOMER, ASAC_RS05270, ASAC_RS00120, ASAC_RS01650, ASAC_RS05240, ASAC_RS06395, ASAC_RS06400, ASAC_RS05235, ASAC_RS01845, MetaCyc_GH9G_372_MONOMER, ASAC_RS07120, MetaCyc_GH9G_1452_MONOMER, ASAC_RS02355, ASAC_RS02360, ASAC_RS05210, ASAC_RS07295, ASAC_RS07300, ASAC_RS07305, ASAC_RS07310